AUG25_reduced_model_CF_WT_P4_Bio142 (LewisLabUCSD/iCHO3K): STEROID METABOLISM
Organism: an organism or community that the file does not name
7 reactions and 14 genes.

- h2o + 3alpha,7alpha,12alpha-trihydroxy-5beta-cholest-24-enoyl coenzyme a => (24r,25r)-3alpha,7alpha,12alpha,24-tetrahydroxy-5beta-cholestan-26-oyl coenzyme a in the mitochondrion. 3Alpha, 7Alpha, 12Alpha-Trihydroxy-5Beta-Cholest-24-Enoyl Coenzyme A Hydratase, encoded by Hsd17b4.
- nicotinamide adenine dinucleotide + (24r,25r)-3alpha,7alpha,12alpha,24-tetrahydroxy-5beta-cholestan-26-oyl coenzyme a <=> proton + nicotinamide adenine dinucleotide - reduced + 3a,7a,12a-trihydroxy-5b-24-oxocholestanoyl coenzyme a in the mitochondrion. 3-Hydroxyacyl Coenzyme A Dehydrogenase, encoded by Hsd17b10 or Hadha or Hadh.
- proton + nicotinamide adenine dinucleotide phosphate - reduced + estrone cytosol <=> nicotinamide adenine dinucleotide phosphate + estradiol c in the cytosol. testicular 17-beta-hydroxysteroid dehydrogenase (EC 1.1.1.51, 1.1.1.62), encoded by Hsd17b1 or Hsd17b8.
- proton + o2 + nicotinamide adenine dinucleotide phosphate - reduced + estradiol c <=> h2o + nicotinamide adenine dinucleotide phosphate + estriol c in the cytosol. GapFill-R03089, encoded by LOC100751269.
- proton + nicotinamide adenine dinucleotide phosphate - reduced + estrone cytosol => nicotinamide adenine dinucleotide phosphate + estradiol c in the endoplasmic reticulum. 17Beta-Estradiol 17-Dehydrogenase (EC 1.1.1.51, 1.1.1.62), encoded by LOC100762147 or Hsd17b2 or Hsd17b1 or Hsd17b7 or Hsd17b12 or Hsd17b11 or Hsd17b8.
- proton + nicotinamide adenine dinucleotide - reduced + estrone cytosol => nicotinamide adenine dinucleotide + estradiol c in the endoplasmic reticulum. 17-beta-hydroxysteroid dehydrogenase (EC 1.1.1.51, 1.1.1.62), encoded by Hsd17b2 or Hsd17b12 or Hsd17b3.
- 2 udp-d-glucuronate + bilirubin cytosol => 2 udp c9h11n2o12p2 + bilirubin beta-diglucuronide in the endoplasmic reticulum. UDP-glucuronosyltransferase 1-10 precursor, microsomal (EC 2.4.1.95), encoded by LOC100755423.